Mada85 (Talon-Jost/SynCom): succinate to cytochrome c oxidase via plastocyanin
Organism: an organism or community that the file does not name
7 reactions and 5 genes.

1. Ferrocytochrome-c:oxygen oxidoreductase (rxn00058_c0), EC 1.9.3.1
   4 H+ + O2 + 4 Cytochrome c2+ => 2 H2O + 4 Cytochrome c3+  (cytosol)
   Genes: gnl_DSMZ_unitig_0_quiver_consensus_1369410_1370147 and gnl_DSMZ_unitig_0_quiver_consensus_1370213_1371853 and gnl_DSMZ_unitig_0_quiver_consensus_1379864_1379214

2. fumarate reductase (rxn08527_c0), EC 1.3.5.1
   Fumarate + Menaquinol 8 => Succinate + Menaquinone 8  (cytosol)
   Genes: gnl_DSMZ_unitig_0_quiver_consensus_2627050_2626478 and gnl_DSMZ_unitig_0_quiver_consensus_2628999_2627053

3. fumarate reductase complex (i.e. FRD, involved in anaerobic respiration, repressed in aerobic respiration) (rxn09272_c0), EC 1.3.5.1
   Succinate + Ubiquinone-8 => Fumarate + Ubiquinol-8  (cytosol)
   Genes: gnl_DSMZ_unitig_0_quiver_consensus_2628999_2627053

4. fumarate reductase (rxn08528_c0), EC 1.3.5.1
   Fumarate + 2-Demethylmenaquinol 8 => Succinate + 2-Demethylmenaquinone 8  (cytosol)
   Genes: gnl_DSMZ_unitig_0_quiver_consensus_2627050_2626478 and gnl_DSMZ_unitig_0_quiver_consensus_2628999_2627053

5. Succinic dehydrogenase (rxn09417_c0), EC 1.3.5.1
   Succinate + Ubiquinone-6 => Fumarate + Ubiquinol-6  (cytosol)
   Genes: gnl_DSMZ_unitig_0_quiver_consensus_2628999_2627053

6. succinate dehydrogenase (menaquinol 7:0 proton) (rxn13706_c0), EC 1.3.5.1
   Fumarate [cytosol] + mql7 [extracellular space] <=> Succinate [cytosol] + Menaquinone 7 [extracellular space]
   Genes: gnl_DSMZ_unitig_0_quiver_consensus_2627050_2626478 and gnl_DSMZ_unitig_0_quiver_consensus_2628999_2627053

7. succinate dehydrogenase (methylmenaquinol 7: 0proton) (rxn13707_c0), EC 1.3.5.1
   Fumarate [cytosol] + methymenaquinol 7 [extracellular space] => Succinate [cytosol] + methylmenaquinone 7 [extracellular space]
   Genes: gnl_DSMZ_unitig_0_quiver_consensus_2627050_2626478 and gnl_DSMZ_unitig_0_quiver_consensus_2628999_2627053

Genes: gnl_DSMZ_unitig_0_quiver_consensus_1369410_1370147, gnl_DSMZ_unitig_0_quiver_consensus_1370213_1371853, gnl_DSMZ_unitig_0_quiver_consensus_1379864_1379214, gnl_DSMZ_unitig_0_quiver_consensus_2627050_2626478, gnl_DSMZ_unitig_0_quiver_consensus_2628999_2627053